One subsystem of AGORA2 Escherichia coli P0305260 12, a genome-scale metabolic model of Escherichia coli P0305260 12, version 2.01: 7 reactions and 10 genes.

- Acetyl-CoA + L-glutamate => N-acetyl-L-glutamate(2-) + CoA + H+ in the cytosol. N-acetylglutamate synthase (EC 2.3.1.1), encoded by 1116086.3.3010_1.peg.
- N(2)-acetyl-L-ornithine + H2O <=> Acetate + Ornithine in the cytosol. Acetylornithine deacetylase, reversible (EC 3.5.1.14, 3.5.1.16), encoded by 1116086.3.1444.peg or 1116086.3.1875_10.peg or 1116086.3.2847.peg or 1116086.3.3582_8.peg or 1116086.3.4800_14.peg.
- Carbamoyl phosphate + Ornithine <=> L-citrulline + H+ + phosphate in the cytosol. ornithine carbamoyltransferase (EC 2.1.3.3), encoded by 1116086.3.4528_21.peg.
- H+ + Ornithine => CO2 + Putrescine in the cytosol. Ornithine Decarboxylase (EC 4.1.1.17), encoded by ECP030526012_RS16050.
- S-Adenosylmethioninamine + Putrescine => 5-Methylthioadenosine + H+ + Spermidine in the cytosol. Spermidine Synthase (EC 2.5.1.16), encoded by ECP030526012_RS00550.
- 2-acetamido-5-oxopentanoate + NADP+ + phosphate <=> N-acetyl-L-gamma-glutamyl phosphate(3-) + H+ + NADPH in the cytosol. N-acetyl-g-glutamyl-phosphate reductase (EC 1.2.1.38), encoded by 1116086.3.4208.peg.
- L-Glutamate 5-semialdehyde => 1-Pyrroline-5-carboxylate + H2O + H+ in the cytosol. L-Glutamate 5-Semialdehyde Dehydratase (Spontaneous), no gene assigned.

Subsystem: Urea cycle